One subsystem of Gut microbiome atlas model msp_1351, a genome-scale metabolic model of Clostridium celatum (metagenomic species pangenome msp_1351): 3 reactions.
The model file names no subsystems; reactions are grouped by the subsystem or pathway that their identifiers have in BiGG, VMH, KEGG or MetaCyc, so a group may be only a fragment of its pathway.

- H2O + Inositol 4-phosphate -> Phosphate + H+ + L-Inositol in the cytosol. myo-Inositol 4-phosphate phosphahydrolase (EC 3.1.3.25), no gene assigned.
- H2O + 1-Phosphatidyl-myo-inositol -> Inositol 1-phosphate + 1,2-Diacyl-sn-glycerol in the cytosol. 1-Phosphatidyl-D-myo-inositol inositolphosphohydrolase (EC 3.1.4.3, 4.6.1.13), no gene assigned.
- H2O + Inositol 1-phosphate -> Phosphate + H+ + L-Inositol in the cytosol. myo-Inositol 1-phosphate phosphahydrolase (EC 3.1.3.25), no gene assigned.

Subsystem: Inositol phosphate metabolism